One subsystem of P3_A11 (Mvgnu/glyclact), a genome-scale metabolic model of an organism or community that the file does not name: 14 reactions and 27 genes.
The model file names no subsystems; reactions are grouped by the subsystem or pathway that their identifiers have in BiGG, VMH, KEGG or MetaCyc, so a group may be only a fragment of its pathway.

1. Acetate kinase, EC 2.7.2.1, 2.7.2.15
   Acetate + ATP <-> Acetyl phosphate + ADP  (cytosol)
   Genes: BMIGEFGA_00177 or BMIGEFGA_00566 or BMIGEFGA_01053

2. Phosphotransacetylase, EC 2.3.1.8
   Acetyl-CoA + Phosphate <-> Acetyl phosphate + CoA  (cytosol)
   Genes: BMIGEFGA_00567

3. Acetyl-CoA synthetase, EC 6.2.1.1
   Acetate + ATP + CoA -> Acetyl-CoA + AMP + Diphosphate  (cytosol)
   Genes: BMIGEFGA_03713

4. Acetaldehyde dehydrogenase (acetylating), EC 1.2.1.10
   Acetaldehyde + CoA + NAD+ <-> Acetyl-CoA + H+ + NADH  (cytosol)
   Genes: BMIGEFGA_00015

5. Alcohol dehydrogenase (ethanol), EC 1.1.1.1, 1.1.1.71
   Ethanol + NAD+ <-> Acetaldehyde + H+ + NADH  (cytosol)
   Genes: BMIGEFGA_00015 or BMIGEFGA_01945 or BMIGEFGA_02041 or BMIGEFGA_03784

6. (S)-Malate:(acceptor) oxidoreductase, EC 1.1.5.4
   FAD + L-Malate -> FADH2 + Oxaloacetate  (cytosol)
   Genes: BMIGEFGA_00512

7. Oxaloacetate decarboxylase, EC 1.1.1.38, 1.1.1.40, 4.1.1.3
   H+ + Oxaloacetate -> CO2 + Pyruvate  (cytosol)
   Genes: BMIGEFGA_00178

8. D3AIBT
   D-3-Amino-isobutanoate + Pyruvate <-> 2-Methyl-3-oxopropanoate + L-Alanine  (cytosol)

9. D-lactate dehydrogenase, EC 1.1.1.28
   D-Lactate + NAD+ <-> H+ + NADH + Pyruvate  (cytosol)
   Genes: BMIGEFGA_00452 or BMIGEFGA_01910

10. Pyruvate formate lyase, EC 2.3.1.54
   CoA + Pyruvate -> Acetyl-CoA + Formate  (cytosol)
   Genes: BMIGEFGA_02422 or BMIGEFGA_03590 or (BMIGEFGA_01052 and BMIGEFGA_01393) or (BMIGEFGA_01317 and BMIGEFGA_01318) or (BMIGEFGA_01393 and BMIGEFGA_01394) or (BMIGEFGA_01393 and BMIGEFGA_03590) or (BMIGEFGA_03733 and BMIGEFGA_03734) or (BMIGEFGA_01393 and BMIGEFGA_01394 and BMIGEFGA_03590)

11. Pyruvate flavodoxin oxidoreductase, EC 1.2.7.-, 1.2.7.1
   CoA + Flavodoxin (oxidized) - obsolete + H+ + Pyruvate -> Acetyl-CoA + CO2 + Flavodoxin (reduced) - obsolete  (cytosol)
   Genes: (BMIGEFGA_00799 and BMIGEFGA_02127) or (BMIGEFGA_02127 and BMIGEFGA_04055)

12. Pyruvate decarboxylase, EC 4.1.1.1
   H+ + Pyruvate -> Acetaldehyde + CO2  (cytosol)
   Genes: BMIGEFGA_00622

13. D-Lactaldehyde NAD+ oxidoreductase (glutathione-formylating)
   Reduced glutathione + D-Lactaldehyde + NAD+ <-> H+ + (R)-S-Lactoylglutathione + NADH  (cytosol)

14. Sodium transport out via ABC system, EC 3.6.3.15, 3.6.3.7
   ATP [cytosol] + H2O [cytosol] + Sodium [cytosol] -> ADP [cytosol] + H+ [cytosol] + Sodium [extracellular space] + Phosphate [cytosol]
   Genes: BMIGEFGA_02278

Genes: BMIGEFGA_00015, BMIGEFGA_00177, BMIGEFGA_00566, BMIGEFGA_01053, BMIGEFGA_03713, BMIGEFGA_01945, BMIGEFGA_02041, BMIGEFGA_03784, BMIGEFGA_00512, BMIGEFGA_00452, BMIGEFGA_01910, BMIGEFGA_02278, BMIGEFGA_00178, BMIGEFGA_02422, BMIGEFGA_03590, BMIGEFGA_01052, BMIGEFGA_01393, BMIGEFGA_01317, BMIGEFGA_01318, BMIGEFGA_01394, BMIGEFGA_03733, BMIGEFGA_03734, BMIGEFGA_00799, BMIGEFGA_02127, BMIGEFGA_04055, BMIGEFGA_00567, BMIGEFGA_00622

Subsystem: Pyruvate metabolism